Cardiolipin Biosynthesis CL(i-12:0/a-25:0/i-15:0/i-19:0) (SMP0050912, PW051820)

Organism: Homo sapiens
Category: Disease

Description:
Cardiolipin (CL) is an important component of the inner mitochondrial membrane where it constitutes about 20% of the total lipid composition. It is essential for the optimal function of numerous enzymes that are involved in mitochondrial energy metabolism. (Wikipedia) Cardiolipin biosynthesis occurs mainly in the mitochondria, but there also exists an alternative synthesis route for CDP-diacylglycerol that takes place in the endoplasmic reticulum. This second route may supplement this pathway. All membrane-localized enzymes are coloured dark green in the image. First, dihydroxyacetone phosphate (or glycerone phosphate) from glycolysis is used by the cytosolic enzyme glycerol-3-phosphate dehydrogenase [NAD(+)] to synthesize sn-glycerol 3-phosphate. Second, the mitochondrial outer membrane enzyme glycerol-3-phosphate acyltransferase esterifies an acyl-group to the sn-1 position of sn-glycerol 3-phosphate to form 1-acyl-sn-glycerol 3-phosphate (lysophosphatidic acid or LPA). Third, the enzyme 1-acyl-sn-glycerol-3-phosphate acyltransferase converts LPA into phosphatidic acid (PA or 1,2-diacyl-sn-glycerol 3-phosphate) by esterifying an acyl-group to the sn-2 position of the glycerol backbone. PA is then transferred to the inner mitochondrial membrane to continue cardiolipin synthesis. Fourth, magnesium-dependent phosphatidate cytidylyltransferase catalyzes the conversion of PA into CDP-diacylglycerol. Fifth, CDP-diacylglycerol--glycerol-3-phosphate 3-phosphatidyltransferase synthesizes phosphatidylglycerophosphate (PGP). Sixth, phosphatidylglycerophosphatase and protein-tyrosine phosphatase dephosphorylates PGP to form phosphatidylglycerol (PG). Last, cardiolipin synthase catalyzes the synthesis of cardiolipin by transferring a phosphatidyl group from a second CDP-diacylglycerol to PG. It requires a divalent metal cation cofactor. Newly synthesized cardiolipins undergo remodeling, a process carried out by the enzyme tafazzin. A mutated tafazzin gene disrupts this post-synthetic remodeling and causes Barth syndrome (BTHS), an X-linked human disease (PMID: 16973164). BTHS patients seem to lack acyl specificity and consequently, many potential cardiolipin species can exist (PMID: 16226238).

Steps:
1. NADH + Dihydroxyacetone phosphate + Hydrogen Ion => NAD + Glycerol 3-phosphate; catalyst: Glycerol-3-phosphate dehydrogenase [NAD(+)], cytoplasmic (GPD1)
2. Isododecanoyl-CoA + Glycerol 3-phosphate => Coenzyme A + LPA(i-12:0/0:0); catalyst: Glycerol-3-phosphate acyltransferase 1, mitochondrial (GPAM)
3. LPA(i-12:0/0:0) + Anteisopentacosanoyl-CoA => Coenzyme A + PA(i-12:0/a-25:0); catalyst: 1-acyl-sn-glycerol-3-phosphate acyltransferase epsilon (AGPAT5)
4. PA(i-12:0/a-25:0) + Cytidine triphosphate => CDP-DG(i-12:0/a-25:0) + Pyrophosphate; catalyst: Phosphatidate cytidylyltransferase 2 (CDS2); EC 2.7.7.41
5. CDP-DG(i-12:0/a-25:0) + Glycerol 3-phosphate => Cytidine monophosphate + PGP(i-12:0/a-25:0); catalyst: CDP-diacylglycerol--glycerol-3-phosphate 3-phosphatidyltransferase, mitochondrial (PGS1); EC 2.7.8.5
6. Water + PGP(i-12:0/a-25:0) => PG(i-12:0/a-25:0) + Phosphate; catalyst: Phosphatidylglycerophosphatase and protein-tyrosine phosphatase 1 (PTPMT1)
7. PG(i-12:0/a-25:0) + CDP-DG(i-15:0/i-19:0) => Cytidine monophosphate + CL(i-12:0/a-25:0/i-15:0/i-19:0); catalyst: Cardiolipin synthase (CRLS1)

Linked pathways:
Glycolysis via Dihydroxyacetone phosphate

Proteins:
Phosphatidate cytidylyltransferase 2 (CDS2, O95674); Cardiolipin synthase (CRLS1, Q9UJA2); CDP-diacylglycerol--glycerol-3-phosphate 3-phosphatidyltransferase, mitochondrial (PGS1, Q32NB8); Glycerol-3-phosphate acyltransferase 1, mitochondrial (GPAM, Q9HCL2); Glycerol-3-phosphate dehydrogenase [NAD(+)], cytoplasmic (GPD1, P21695); Phosphatidylglycerophosphatase and protein-tyrosine phosphatase 1 (PTPMT1, Q8WUK0); 1-acyl-sn-glycerol-3-phosphate acyltransferase epsilon (AGPAT5, Q9NUQ2)

Metabolites:
Anteisopentacosanoyl-CoA; CDP-DG(i-12:0/a-25:0); CDP-DG(i-15:0/i-19:0); CL(i-12:0/a-25:0/i-15:0/i-19:0); Coenzyme A; Cytidine monophosphate; Cytidine triphosphate; Dihydroxyacetone phosphate; Glycerol 3-phosphate; Hydrogen Ion; Isododecanoyl-CoA; LPA(i-12:0/0:0); NAD; NADH; PA(i-12:0/a-25:0); PG(i-12:0/a-25:0); PGP(i-12:0/a-25:0); Phosphate; Pyrophosphate; Water

References:
PMID 16678169, PMID 21173190, PMID 22409430, PMID 18238778, PMID 16460752, PMID 24549054, PMID 7772607, PMID 14702039, PMID 17974005